Pentose phosphate pathway in Fimbriimonas ginsengisoli Gsoil 348
Subsystem of KBase model GCF_000724625.1, a genome-scale metabolic model of Fimbriimonas ginsengisoli Gsoil 348. It holds 17 reactions and 18 genes.
The model file names no subsystems; reactions are grouped by the subsystem or pathway that their identifiers have in BiGG, VMH, KEGG or MetaCyc, so a group may be only a fragment of its pathway.

reaction | equation | compartment | EC | gene rule | PMID
beta-D-Glucose:NAD+ 1-oxoreductase | NAD + beta-D-Glucose <=> NADH + H+ + Gluconolactone | cytosol | 1.1.1.118, 1.1.1.47 | OP10G_RS13435 | -
beta-D-Glucose:NADP+ 1-oxoreductase | NADP + beta-D-Glucose <=> NADPH + H+ + Gluconolactone | cytosol | 1.1.1.119, 1.1.1.47 | OP10G_RS13435 | -
D-Glucono-1,5-lactone lactonohydrolase | H2O + Gluconolactone => H+ + GLCN | cytosol | 3.1.1.17 | OP10G_RS03950 | -
ATP:D-Gluconate 6-phosphotransferase | ATP + GLCN <=> ADP + H+ + 6-Phospho-D-gluconate | cytosol | 2.7.1.12 | OP10G_RS19285 and OP10G_RS17155 | -
6-Phospho-D-gluconate:NADP+ 2-oxidoreductase (decarboxylating) | NADP + 6-Phospho-D-gluconate => NADPH + CO2 + D-Ribulose5-phosphate | cytosol | 1.1.1.351, 1.1.1.44 | OP10G_RS20090 | -
D-ribose-5-phosphate aldose-ketose-isomerase | ribose-5-phosphate <=> D-Ribulose5-phosphate | cytosol | 5.3.1.6 | OP10G_RS20080 | -
D-Ribulose-5-phosphate 3-epimerase | D-Ribulose5-phosphate <=> D-Xylulose5-phosphate | cytosol | 5.1.3.1 | OP10G_RS11950 | -
Sedoheptulose-7-phosphate:D-glyceraldehyde-3-phosphate glycolaldehyde transferase | Glyceraldehyde3-phosphate + Sedoheptulose7-phosphate <=> ribose-5-phosphate + D-Xylulose5-phosphate | cytosol | 2.2.1.1 | OP10G_RS15590 | -
ATP:D-ribose 5-phosphotransferase | ATP + D-Ribose <=> ADP + H+ + ribose-5-phosphate | cytosol | 2.7.1.15 | OP10G_RS21500 and OP10G_RS15040 | -
ATP:D-ribose-5-phosphate diphosphotransferase | ATP + ribose-5-phosphate <=> AMP + H+ + PRPP | cytosol | 2.7.6.1 | OP10G_RS22940 and OP10G_RS13470 | -
D-Ribose 1,5-phosphomutase | Ribose 1-phosphate <=> ribose-5-phosphate | cytosol | 5.4.2.2, 5.4.2.7 | OP10G_RS11565 | -
2-Deoxy-D-ribose 1-phosphate 1,5-phosphomutase | deoxyribose-1-phosphate <=> deoxyribose-5-phosphate | cytosol | 5.4.2.7 | OP10G_RS11565 | -
2-deoxy-D-ribose-5-phosphate acetaldehyde-lyase (D-glyceraldehyde-3-phosphate-forming) | deoxyribose-5-phosphate <=> Acetaldehyde + Glyceraldehyde3-phosphate | cytosol | 4.1.2.4 | OP10G_RS11195 | -
sedoheptulose-7-phosphate:D-glyceraldehyde-3-phosphate glyceronetransferase | Glyceraldehyde3-phosphate + Sedoheptulose7-phosphate <=> D-fructose-6-phosphate + D-Erythrose4-phosphate | cytosol | 2.2.1.2 | OP10G_RS00160 | -
Deoxyribokinase | ADP + H+ + deoxyribose-5-phosphate <=> ATP + Thyminose | cytosol | 2.7.1.15 | OP10G_RS21500 and OP10G_RS15040 | -
beta-D-Glucose-6-phosphate:NADP+ 1-oxoreductase | NADP + beta-D-Glucose 6-phosphate <=> NADPH + H+ + 6-phospho-D-glucono-1-5-lactone | cytosol | 1.1.1.49 | OP10G_RS20095 | -
6-Phospho-D-glucono-1,5-lactone lactonohydrolase | H2O + 6-phospho-D-glucono-1-5-lactone => H+ + 6-Phospho-D-gluconate | cytosol | 3.1.1.31 | OP10G_RS20100 or OP10G_RS16525 | -